Generated by homology with MetaCyc database (JunGeng/Microbiota-D3): thiamine salvage IV (yeast)
Organism: Parasutterella excrementihominis YIT 11859
4 reactions and 3 genes.

reaction | equation | compartment | EC | gene rule | PMID
hydroxyethylthiazole kinase | ATP + 5-(2-hydroxyethyl)-4-methylthiazole -> ADP + H+ + 4-methyl-5-(2-phosphooxyethyl)thiazole | system | 2.7.1.50 | thiM | -
TMP diphosphorylase;thiamine-phosphate diphosphorylase;thiamine monophosphate pyrophosphorylase;thiamine phosphate synthase | 4-amino-2-methyl-5-(diphosphooxymethyl)pyrimidine + H+ + 4-methyl-5-(2-phosphooxyethyl)thiazole -> diphosphate + thiamine phosphate | system | 2.5.1.3 | thiE | -
HMP kinase;4-amino-2-methyl-5-hydroxymethylpyrimidine kinase;hydroxymethylpyrimidine (HMP) kinase | ATP + 4-amino-2-methyl-5-pyrimidinemethanol -> ADP + 4-amino-2-methyl-5-(phosphooxymethyl)pyrimidine + H+ | system | 2.7.1.49 | thiD | -
4-amino-2-methyl-5-phosphomethylpyrimidine kinase;HMP-P kinase;4-amino-2-methyl-5-hydroxymethylpyrimidine phosphate kinase;hydroxymethylpyrimidine phosphate (HMP-P) kinase | 4-amino-2-methyl-5-(phosphooxymethyl)pyrimidine + ATP -> ADP + 4-amino-2-methyl-5-(diphosphooxymethyl)pyrimidine | system | 2.7.4.7 | thiD | -

Genes: thiD, thiM, thiE